De Novo Triacylglycerol Biosynthesis TG(10:0/i-17:0/a-21:0) (PW141433)

Organism: Mus musculus
Category: Metabolic
Propagated by homology from PW033121

Description:
A triglyceride (TG, triacylglycerol, TAG, or triacylglyceride) is an ester derived from glycerol and three fatty acids. Triglycerides are the main constituents of body fat in humans and other animals, as well as vegetable fat. They are also present in the blood to enable the bidirectional transference of adipose fat and blood glucose from the liver, and are a major component of human skin oils. (Wikipedia) De novo biosynthesis of triglycerides is also known as the phosphatidic acid pathway, and it is mainly associated with the liver and adipose tissue. All membrane-localized enzymes are coloured dark green in the image. First, dihydroxyacetone phosphate (or glycerone phosphate) from glycolysis is used by the cytosolic enzyme glycerol-3-phosphate dehydrogenase [NAD(+)] to synthesize sn-glycerol 3-phosphate. Second, the mitochondrial outer membrane enzyme glycerol-3-phosphate acyltransferase esterifies an acyl-group to the sn-1 position of sn-glycerol 3-phosphate to form 1-acyl-sn-glycerol 3-phosphate (lysophosphatidic acid or LPA). The next three steps are localized to the endoplasmic reticulum membrane. The enzyme 1-acyl-sn-glycerol-3-phosphate acyltransferase converts LPA into phosphatidic acid (1,2-diacyl-sn-glycerol 3-phosphate) by esterifying an acyl-group to the sn-2 position of the glycerol backbone. Next, magnesium-dependent phosphatidate phosphatase catalyzes the conversion of phosphatidic acid into diacylglycerol. Last, the enzyme diacylglycerol O-acyltransferase synthesizes triacylglycerol from diacylglycerol and a fatty acyl-CoA.

Proteins:
Glycerol-3-phosphate dehydrogenase [NAD(+)], cytoplasmic (Gpd1, P13707); Glycerol-3-phosphate dehydrogenase [NAD(+)], cytoplasmic (Gpd1, Q5DTS5); Glycerol-3-phosphate acyltransferase; 1-acyl-sn-glycerol-3-phosphate acyltransferase

Genes in the diagram:
Gpam, Agpat1, Lpin1, Dgat1

Metabolites:
Anteisoheneicosanoyl-CoA; Coenzyme A; Decanoyl-CoA; DG(10:0/i-17:0/0:0); Dihydroxyacetone phosphate; Glycerol 3-phosphate; Hydrogen Ion; Isoheptadecanoyl-CoA; LysoPA(10:0/0:0); NAD; NADH; PA(10:0/i-17:0); Phosphate; TG(10:0/i-17:0/a-21:0); Water

Reactions among these elements:
1. Dihydroxyacetone phosphate + NADH => Glycerol 3-phosphate + NAD; catalyst: Glycerol-3-phosphate dehydrogenase [NAD(+)], cytoplasmic (Gpd1)
2. Decanoyl-CoA + Glycerol 3-phosphate => Coenzyme A + LysoPA(10:0/0:0); catalyst: Glycerol-3-phosphate acyltransferase (Gpam), glycerol-3-phosphate acyltransferase
3. LysoPA(10:0/0:0) + Isoheptadecanoyl-CoA => Coenzyme A + PA(10:0/i-17:0); catalyst: 1-Acyl-sn-glycerol-3-phosphate acyltransferase (Agpat2)
4. PA(10:0/i-17:0) + Water => DG(10:0/i-17:0/0:0) + Phosphate; catalyst: Phosphatidate phosphatase (Lpin1)
5. DG(10:0/i-17:0/0:0) + Anteisoheneicosanoyl-CoA => TG(10:0/i-17:0/a-21:0) + Coenzyme A; catalyst: Diacylglycerol O-acyltransferase